One subsystem of Methylococcus_capsulatus_Bath-GEM_v1.0 (mishakula-group/Dechloromonas_agitata_GSM), a genome-scale metabolic model of Methylococcus capsulatus str. Bath: 52 reactions and 27 genes.
The model file names no subsystems; reactions are grouped by the subsystem or pathway that their identifiers have in BiGG, VMH, KEGG or MetaCyc, so a group may be only a fragment of its pathway.

reaction | equation | compartment | EC | gene rule | PMID
Adenylate kinase | AMP + ATP => 2 ADP | cytosol | 2.7.4.3 | adk [MCA2066] | -
Adenosine kinase | adenosine + ATP => ADP + AMP + H(+) | cytosol | 2.7.1.20, 2.7.1.74 | MCA_RS00235 [MCA0047] or MCA_RS02225 [MCA0448] or yfbR [MCA0827] or MCA_RS06525 [MCA1322] or surE [MCA2418] | -
ADPribose diphosphatase | ADP-D-ribose + H2O => AMP + 2 H(+) + D-ribose 5-phosphate | cytosol | 3.6.1.13 | MCA_RS07270 [MCA1477] | -
Adenine phosphoribosyltransferase | adenine + 5-phosphoribosyl diphosphate => AMP + diphosphate(3-) | cytosol | 2.4.2.7, 2.4.2.8 | MCA_RS04030 [MCA0816] | - Closed in the default model.
Nucleoside triphosphate pyrophosphorylase (xtp) | H(+) + diphosphate(3-) + 5'-xanthylate(2-) => H2O + XTP(3-) | cytosol | 3.6.1.-, 3.6.1.66 | rdgB [MCA3023] | - Closed in the default model.
Nucleoside triphosphate pyrophosphorylase (utp) | H(+) + diphosphate(3-) + UMP(2-) => H2O + UTP (3-) | cytosol | 3.6.1.8, 3.6.1.9 | mazG [MCA0046] or rdgB [MCA3023] | - Closed in the default model.
Ap4A hydrolase | 2 ADP + 2 H(+) => P(1),P(4)-bis(5'-adenosyl) tetraphosphate(4-) + H2O | cytosol | 3.6.1.41 | MCA_RS00800 [MCA0159] | -
Cytosine deaminase | cytosine + H2O + H(+) => Ammonium + uracil | cytosol | 3.5.4.1 | MCA_RS06450 [MCA1307] | -
Uracil phosphoribosyltransferase | 5-phosphoribosyl diphosphate + uracil => diphosphate(3-) + UMP(2-) | cytosol | 2.4.2.9 | pyrR [MCA2334] | - Closed in the default model.
5'-nucleotidase (UMP) | H2O + UMP(2-) => phosphate + uridine | cytosol | 3.1.3.5 | MCA_RS02225 [MCA0448] or yfbR [MCA0827] or MCA_RS06525 [MCA1322] or surE [MCA2418] | -
UMP kinase | ATP + UMP(2-) => ADP + UDP | cytosol | 2.7.4.14, 2.7.4.22, 2.7.4.4 | pyrH [MCA0569] or cmk [MCA1414] | -
Cytidylate kinase (CMP) | ATP + CMP <=> ADP + CDP | cytosol | 2.7.4.14, 2.7.4.25 | cmk [MCA1414] | -
Nucleoside-diphosphate kinase (ATP:CDP) | ATP + CDP => ADP + CTP(3-) | cytosol | 2.7.4.6 | ndk [MCA2886] | -
Nucleoside triphosphate pyrophosphorylase (ctp) | CTP(3-) + H2O => CMP + H(+) + diphosphate(3-) | cytosol | 3.6.1.65, 3.6.1.8, 3.6.1.9 | mazG [MCA0046] | - Closed in the default model.
Ribonucleoside-diphosphate reductase (CDP) | CDP + thioredoxin => dCDP + H2O + thioredoxin disulfide | cytosol | 1.17.4.1 | MCA_RS08025 [MCA1634] or MCA_RS08040 [MCA1637] or MCA_RS12475 [MCA2543] | -
Nucleoside-diphosphate kinase (ATP:dCDP) | ATP + dCDP <=> ADP + dCTP(3-) | cytosol | 2.7.4.6 | ndk [MCA2886] | -
DCTP deaminase | dCTP(3-) + H2O + H(+) => dUTP(3-) + Ammonium | cytosol | 3.5.4.13 | dcd [MCA0053] | -
DUTP diphosphatase | dUTP(3-) + H2O => dUMP + H(+) + diphosphate(3-) | cytosol | 3.6.1.-, 3.6.1.23, 3.6.1.9 | dut [MCA2783] or rdgB [MCA3023] | - Closed in the default model.
Thymidylate synthase | dUMP + (6R)-5,10-methylenetetrahydrofolate => dihydrofolate(2-) + dTMP | cytosol | 2.1.1.45 | MCA_RS13365 [MCA2728] | -
DTMP kinase | ATP + dTMP => ADP + dTDP | cytosol | 2.7.4.12, 2.7.4.13, 2.7.4.9 | tmk [MCA1996] | -
Nucleoside-diphosphate kinase (ATP:dTDP) | ATP + dTDP <=> ADP + dTTP(3-) | cytosol | 2.7.4.6 | ndk [MCA2886] | -
5'-nucleotidase (dTMP) | dTMP + H2O => phosphate + thymidine | cytosol | 3.1.3.35, 3.1.3.5, 3.1.3.89 | MCA_RS02225 [MCA0448] or yfbR [MCA0827] or MCA_RS06525 [MCA1322] or surE [MCA2418] | -
Thymidine phosphorylase | phosphate + thymidine => 2-deoxy-alpha-D-ribose 1-phosphate(2-) + thymine | cytosol | 2.4.2.2, 2.4.2.4 | MCA_RS08450 [MCA1717] | -
Nucleoside-diphosphate kinase (ATP:dUDP) | ATP + dUDP <=> ADP + dUTP(3-) | cytosol | 2.7.4.6 | ndk [MCA2886] | -
Cytidylate kinase (dCMP) | ATP + dCMP(2-) => ADP + dCDP | cytosol | 2.7.4.13, 2.7.4.14, 2.7.4.25 | cmk [MCA1414] | -
Deoxyadenylate kinase | ATP + dAMP <=> ADP + dADP | cytosol | 2.7.4.11, 2.7.4.13, 2.7.4.3 | adk [MCA2066] | -
Nucleoside-diphosphate kinase (ATP:dADP) | ATP + dADP => ADP + dATP | cytosol | 2.7.4.6 | ndk [MCA2886] or pyk [MCA2597] | -
Deoxyuridine phosphorylase | 2'-deoxyuridine + phosphate => 2-deoxy-alpha-D-ribose 1-phosphate(2-) + uracil | cytosol | 2.4.2.1, 2.4.2.2, 2.4.2.3 | MCA_RS08450 [MCA1717] | -
Guanine phosphoribosyltransferase | guanine + 5-phosphoribosyl diphosphate => GMP(3-) + diphosphate(3-) | cytosol | 2.4.2.22, 2.4.2.7, 2.4.2.8 | MCA_RS09715 [MCA1985] or MCA_RS04030 [MCA0816] | - Closed in the default model.
Guanylate kinase (GMP:ATP) | ATP + GMP(3-) => ADP + GDP(2-) | cytosol | 2.7.4.8 | gmk [MCA2975] | -
Nucleoside-diphosphate kinase (ATP:GDP) | ADP + GTP <=> ATP + GDP(2-) | cytosol | 2.7.4.6 | ndk [MCA2886] or pyk [MCA2597] | -
Ribonucleoside-diphosphate reductase (GDP) | GDP(2-) + thioredoxin => dGDP + H2O + thioredoxin disulfide | cytosol | 1.17.4.1 | MCA_RS08025 [MCA1634] or MCA_RS08040 [MCA1637] or MCA_RS12475 [MCA2543] | -
Deoxyguanylate kinase (dGMP:ATP) | ATP + dGMP(2-) <=> ADP + dGDP | cytosol | 2.7.4.12, 2.7.4.13, 2.7.4.8 | gmk [MCA2975] | -
Nucleoside-diphosphate kinase (ATP:dGDP) | ATP + dGDP <=> ADP + dGTP(3-) | cytosol | 2.7.4.6 | ndk [MCA2886] or pyk [MCA2597] | -
Nucleoside triphosphate pyrophosphorylase (dgtp) | dGTP(3-) + H2O => dGMP(2-) + H(+) + diphosphate(3-) | cytosol | 3.6.1.-, 3.6.1.19, 3.6.1.9 | rdgB [MCA3023] | - Closed in the default model.
5'-nucleotidase (dGMP) | dGMP(2-) + H2O <=> 2'-deoxyguanosine + phosphate | cytosol | 3.1.3.5, 3.1.3.89 | MCA_RS02225 [MCA0448] or yfbR [MCA0827] or MCA_RS06525 [MCA1322] or surE [MCA2418] | -
Hypoxanthine phosphoribosyltransferase (Hypoxanthine) | hypoxanthine + 5-phosphoribosyl diphosphate => IMP(2-) + diphosphate(3-) | cytosol | 2.4.2.8 | MCA_RS09715 [MCA1985] | - Closed in the default model.
Nucleoside-diphosphate kinase (ATP:UDP) | ATP + UDP => ADP + UTP (3-) | cytosol | 2.7.4.6 | ndk [MCA2886] | -
5'-nucleotidase (IMP) | inosine + phosphate => H2O + IMP(2-) | cytosol | 3.1.3.5, 3.1.3.99 | MCA_RS02225 [MCA0448] or yfbR [MCA0827] or MCA_RS06525 [MCA1322] or surE [MCA2418] | -
5'-nucleotidase (dCMP) | dCMP(2-) + H2O => 2'-deoxycytidine + phosphate | cytosol | 3.1.3.5, 3.1.3.89 | MCA_RS02225 [MCA0448] or yfbR [MCA0827] or MCA_RS06525 [MCA1322] or surE [MCA2418] | -
5'-nucleotidase (CMP) | CMP + H2O => cytidine + phosphate | cytosol | 3.1.3.5, 3.1.3.91 | MCA_RS02225 [MCA0448] or yfbR [MCA0827] or MCA_RS06525 [MCA1322] or surE [MCA2418] | -
5'-nucleotidase (dAMP) | dAMP + H2O <=> 2'-deoxyadenosine + phosphate | cytosol | 3.1.3.5, 3.1.3.89 | MCA_RS02225 [MCA0448] or yfbR [MCA0827] or MCA_RS06525 [MCA1322] or surE [MCA2418] | -
5'-nucleotidase (AMP) | adenosine + phosphate => AMP + H2O | cytosol | 3.1.3.5 | MCA_RS02225 [MCA0448] or yfbR [MCA0827] or MCA_RS06525 [MCA1322] or surE [MCA2418] or MCA_RS00235 [MCA0047] | -
5'-nucleotidase (GMP) | guanosine + phosphate => GMP(3-) + H2O | cytosol | 3.1.3.5 | MCA_RS02225 [MCA0448] or yfbR [MCA0827] or MCA_RS06525 [MCA1322] or surE [MCA2418] | -
Nucleoside triphosphate pyrophosphorylase (ditp) | dITP + H2O => dIMP + H(+) + diphosphate(3-) | cytosol | 3.6.1.-, 3.6.1.66 | rdgB [MCA3023] | -
Nucleoside triphosphate pyrophosphorylase (gtp) | GTP + H2O => GMP(3-) + H(+) + diphosphate(3-) | cytosol | 3.6.1.-, 3.6.1.8, 3.6.1.9 | mazG [MCA0046] or rdgB [MCA3023] | -
Nucleoside triphosphate pyrophosphorylase (atp) | ATP + H2O => AMP + H(+) + diphosphate(3-) | cytosol | 3.6.1.8, 3.6.1.9 | mazG [MCA0046] | -
Nucleoside triphosphate pyrophosphorylase (itp) | H2O + ITP(3-) => H(+) + IMP(2-) + diphosphate(3-) | cytosol | 3.6.1.-, 3.6.1.8, 3.6.1.9 | mazG [MCA0046] or rdgB [MCA3023] | - Closed in the default model.
Ribonucleoside-diphosphate reductase (ADP) | ADP + thioredoxin => dADP + H2O + thioredoxin disulfide | cytosol | 1.17.4.1 | MCA_RS08025 [MCA1634] or MCA_RS08040 [MCA1637] or MCA_RS12475 [MCA2543] | -
Ribonucleoside-diphosphate reductase (UDP) | thioredoxin + UDP => dUDP + H2O + thioredoxin disulfide | cytosol | 1.17.4.1 | MCA_RS08025 [MCA1634] or MCA_RS08040 [MCA1637] or MCA_RS12475 [MCA2543] | -
Xanthine phosphoribosyltransferase | 5-phosphoribosyl diphosphate + 9H-xanthine => diphosphate(3-) + 5'-xanthylate(2-) | cytosol | 2.4.2.22, 2.4.2.8 | MCA_RS09715 [MCA1985] | - Closed in the default model.
5'-nucleotidase (XMP) | H2O + 5'-xanthylate(2-) => phosphate + xanthosine | cytosol | 3.1.3.5 | MCA_RS02225 [MCA0448] or yfbR [MCA0827] or MCA_RS06525 [MCA1322] or surE [MCA2418] | -

Subsystem: Nucleotide Salvage Pathway